One subsystem of Brucella_SEED_model (jotech/gapseq), a genome-scale metabolic model of an organism or community that the file does not name: 6 reactions and 1 gene.
The model file names no subsystems; reactions are grouped by the subsystem or pathway that their identifiers have in BiGG, VMH, KEGG or MetaCyc, so a group may be only a fragment of its pathway.

- 4-Coumaroyl-CoA + Pelargonin ⇌ CoA + Pelargonidin 3-O-beta-D-glucoside 5-O-(6-coumaroyl-beta-D-glucoside) in the cytosol_0. hydroxycinnamoyl CoA anthocyanidin 3 5 diglucoside 5 O glucoside 6 O hydroxycinnamoyltransferase (EC 2.3.1.153), encoded by fig|6666666.289771.peg.4174.
- Caffeoyl-CoA + Cyanin ⇌ CoA + Cyanidin 3-glucoside 5-caffeoylglucoside in the cytosol_0. hydroxycinnamoyl CoA anthocyanidin 3 5 diglucoside 5 O glucoside 6 O hydroxycinnamoyltransferase (EC 2.3.1.153), encoded by fig|6666666.289771.peg.4174.
- Caffeoyl-CoA + Delphin ⇌ CoA + Delphinidin 3-glucoside 5-caffoyl-glucoside in the cytosol_0. hydroxycinnamoyl CoA anthocyanidin 3 5 diglucoside 5 O glucoside 6 O hydroxycinnamoyltransferase (EC 2.3.1.153), encoded by fig|6666666.289771.peg.4174.
- 4-Coumaroyl-CoA + Delphin ⇌ CoA + Delphinidin 3-O-beta-D-glucoside 5-O-(6-coumaroyl-beta-D-glucoside) in the cytosol_0. hydroxycinnamoyl CoA anthocyanidin 3 5 diglucoside 5 O glucoside 6 O hydroxycinnamoyltransferase (EC 2.3.1.153), encoded by fig|6666666.289771.peg.4174.
- Caffeoyl-CoA + Pelargonin ⇌ CoA + Pelargonidin 3-glucoside 5-caffeoylglucoside in the cytosol_0. hydroxycinnamoyl CoA anthocyanidin 3 5 diglucoside 5 O glucoside 6 O hydroxycinnamoyltransferase (EC 2.3.1.153), encoded by fig|6666666.289771.peg.4174.
- 4-Coumaroyl-CoA + Cyanin ⇌ CoA + Cyanidin 3-O-beta-D-glucoside 5-O-(6-coumaroyl-beta-D-glucoside) in the cytosol_0. hydroxycinnamoyl CoA anthocyanidin 3 5 diglucoside 5 O glucoside 6 O hydroxycinnamoyltransferase (EC 2.3.1.153), encoded by fig|6666666.289771.peg.4174.

Subsystem: Anthocyanin biosynthesis